A KEGG organism pathway
Organism: Sphingorhabdus sp. M41 (Prokaryotes > Bacteria > Alphaproteobacteria > Sphingorhabdus)
Derived from the reference map by orthology, which does not show that the pathway is active here.

Reaction sequence 1 (genes listed for only part of it)
(1) Pyruvate => (R)-2-Methylmalate. Reaction R07399. No gene is listed for this step.
(2) (R)-2-Methylmalate <=> 2-Methylmaleate. (R)-2-Methylmalate <=> 2-Methylmaleate + H2O (R03896, EC 4.2.1.35). Catalysed by 3-isopropylmalate/(R)-2-methylmalate dehydratase large subunit: AZE99_11970, AZE99_12500, AZE99_12545; 3-isopropylmalate/(R)-2-methylmalate dehydratase small subunit: AZE99_11960, AZE99_12505, AZE99_12540.
(3) 2-Methylmaleate <=> D-erythro-3-Methylmalate. 2-Methylmaleate + H2O <=> D-erythro-3-Methylmalate (R03898, EC 4.2.1.35). Catalysed by 3-isopropylmalate/(R)-2-methylmalate dehydratase large subunit: AZE99_11970, AZE99_12500, AZE99_12545; 3-isopropylmalate/(R)-2-methylmalate dehydratase small subunit: AZE99_11960, AZE99_12505, AZE99_12540.
(4) D-erythro-3-Methylmalate <=> 2-Oxobutanoate. 2-Oxobutanoate + CO2 + NADH + H+ <=> D-erythro-3-Methylmalate + NAD+ (R00994, EC 1.1.1.85). Catalysed by 3-isopropylmalate dehydrogenase: AZE99_05835.

Further reactions
Pyruvate => Parapyruvate. Parapyruvate <=> 2 Pyruvate (R00008, EC 4.1.3.17). Catalysed by 4-hydroxy-4-methyl-2-oxoglutarate aldolase: AZE99_04480.
Pyruvate => (S)-2-Acetolactate. (S)-2-Acetolactate + CO2 <=> 2 Pyruvate (R00226, EC 2.2.1.6). Catalysed by acetolactate synthase I/II/III large subunit: AZE99_07240, AZE99_13145, AZE99_11045, AZE99_00715; acetolactate synthase I/III small subunit: AZE99_07235.
Itaconate <=> Itaconyl-CoA. ATP + Itaconate + CoA <=> ADP + Orthophosphate + Itaconyl-CoA (R02404, EC 6.2.1.5). Catalysed by succinyl-CoA synthetase alpha subunit: AZE99_01205; succinyl-CoA synthetase beta subunit: sucC (AZE99_15165).
Itaconyl-CoA <=> Itaconate. Succinyl-CoA + Itaconate <=> Succinate + Itaconyl-CoA (R02407, EC 2.8.3.-). Catalysed by itaconate CoA-transferase: AZE99_09790.

The pathway described above: C5-Branched dibasic acid metabolism - Sphingorhabdus sp. M41
KEGG pathway sphg00660
Class: Metabolism > Carbohydrate metabolism
